A KEGG organism pathway
Organism: Achromobacter xylosoxidans NH44784-1996 (Prokaryotes > Bacteria > Betaproteobacteria > Achromobacter)
The steps and any description are KEGG's general ones. This genome's genes are matched to them by orthology.

Reaction sequence 1 (genes listed for only part of it):
(1) D-Fructose 6-phosphate + D-Glyceraldehyde 3-phosphate <=> D-Erythrose 4-phosphate + D-Xylulose 5-phosphate (R01067, EC 2.2.1.1). Catalysed by transketolase: NH44784_034391, NH44784_060171, NH44784_060181.
(2) D-Erythrose 4-phosphate + D-Fructose 6-phosphate <=> Sedoheptulose 7-phosphate + D-Glyceraldehyde 3-phosphate. Sedoheptulose 7-phosphate + D-Glyceraldehyde 3-phosphate <=> D-Erythrose 4-phosphate + D-Fructose 6-phosphate (R08575, EC 2.2.1.2). Catalysed by transaldolase: NH44784_035561.
(3) Sedoheptulose 7-phosphate + D-Glyceraldehyde 3-phosphate <=> D-Ribose 5-phosphate + D-Xylulose 5-phosphate (R01641, EC 2.2.1.1). Catalysed by transketolase: NH44784_034391, NH44784_060171, NH44784_060181.
(4) D-Xylulose 5-phosphate <=> D-Ribulose 5-phosphate. D-Ribulose 5-phosphate <=> D-Xylulose 5-phosphate (R01529, EC 5.1.3.1). Catalysed by ribulose-phosphate 3-epimerase: NH44784_018231.
(5) D-Ribulose 5-phosphate <=> D-Ribose 5-phosphate. Reaction R01056. No gene is listed for this step.

Reaction sequence 2 (genes listed for only part of it):
(1) beta-D-Glucose 6-phosphate => D-Glucono-1,5-lactone 6-phosphate. Reaction R02736 or R10907. No gene is listed for this step.
(2) D-Glucono-1,5-lactone 6-phosphate => 6-Phospho-D-gluconate. D-Glucono-1,5-lactone 6-phosphate + H2O <=> 6-Phospho-D-gluconate (R02035, EC 3.1.1.31). Catalysed by 6-phosphogluconolactonase: NH44784_064051.
(3) 6-Phospho-D-gluconate => D-Ribulose 5-phosphate. Reaction R01528 or R10221. No gene is listed for this step.
(4) D-Ribulose 5-phosphate <=> D-Xylulose 5-phosphate. Reaction R01529 (NH44784_018231), as in step 4 of reaction sequence 1.
(5) From the product of step 3: D-Ribulose 5-phosphate <=> D-Ribose 5-phosphate. Reaction R01056. No gene is listed for this step.
(6) D-Ribose 5-phosphate + D-Xylulose 5-phosphate <=> Sedoheptulose 7-phosphate + D-Glyceraldehyde 3-phosphate. Reaction R01641 (NH44784_034391, NH44784_060171, NH44784_060181), as in step 3 of reaction sequence 1.
(7) Sedoheptulose 7-phosphate + D-Glyceraldehyde 3-phosphate <=> D-Erythrose 4-phosphate + D-Fructose 6-phosphate. Reaction R08575 (NH44784_035561), as in step 2 of reaction sequence 1.
(8) D-Erythrose 4-phosphate + D-Xylulose 5-phosphate <=> D-Fructose 6-phosphate + D-Glyceraldehyde 3-phosphate. Reaction R01067 (NH44784_034391, NH44784_060171, NH44784_060181), as in step 1 of reaction sequence 1.
(9) D-Fructose 6-phosphate <=> alpha-D-Glucose 6-phosphate. alpha-D-Glucose 6-phosphate <=> D-Fructose 6-phosphate (R13199, EC 5.3.1.9). Catalysed by glucose-6-phosphate isomerase: NH44784_029561, NH44784_059661, NH44784_060871.
(10) alpha-D-Glucose 6-phosphate <=> beta-D-Glucose 6-phosphate (R02739, EC 5.3.1.9). Catalysed by glucose-6-phosphate isomerase: NH44784_029561, NH44784_059661, NH44784_060871.

Further reactions:
* D-Fructose 1,6-bisphosphate <=> D-Glyceraldehyde 3-phosphate. D-Fructose 1,6-bisphosphate <=> Glycerone phosphate + D-Glyceraldehyde 3-phosphate (R01068, EC 4.1.2.13). Catalysed by fructose-bisphosphate aldolase, class II: NH44784_034901.
* 2-Dehydro-3-deoxy-6-phospho-D-gluconate <=> D-Glyceraldehyde 3-phosphate + Pyruvate (R05605, EC 4.1.2.14). Catalysed by 2-dehydro-3-deoxyphosphogluconate aldolase / (4S)-4-hydroxy-2-oxoglutarate aldolase: NH44784_011841.
* D-Ribose 5-phosphate <=> 5-Phospho-alpha-D-ribose 1-diphosphate. ATP + D-Ribose 5-phosphate <=> AMP + 5-Phospho-alpha-D-ribose 1-diphosphate (R01049, EC 2.7.6.1). Catalysed by ribose-phosphate pyrophosphokinase: NH44784_029861, NH44784_050291.
* 2-Dehydro-3-deoxy-D-gluconate => 2-Dehydro-3-deoxy-6-phospho-D-gluconate. ATP + 2-Dehydro-3-deoxy-D-gluconate <=> ADP + 2-Dehydro-3-deoxy-6-phospho-D-gluconate (R01541, EC 2.7.1.45). Catalysed by 2-dehydro-3-deoxygluconokinase: NH44784_011831.
* D-Xylulose 5-phosphate => D-Glyceraldehyde 3-phosphate. D-Xylulose 5-phosphate + Orthophosphate <=> Acetyl phosphate + D-Glyceraldehyde 3-phosphate + H2O (R01621, EC 4.1.2.9). Catalysed by xylulose-5-phosphate/fructose-6-phosphate phosphoketolase: Xylulose-5-phosphate phosphoketolase (NH44784_047751).
* D-Fructose 1,6-bisphosphate => D-Fructose 6-phosphate. D-Fructose 1,6-bisphosphate + H2O <=> D-Fructose 6-phosphate + Orthophosphate (R00762, EC 3.1.3.11). Catalysed by fructose-1,6-bisphosphatase I: NH44784_001951.
* alpha-D-Glucose 6-phosphate <=> beta-D-Fructose 6-phosphate (R02740, EC 5.3.1.9). Catalysed by glucose-6-phosphate isomerase: NH44784_029561, NH44784_059661, NH44784_060871.
* D-Gluconic acid => 2-Keto-D-gluconic acid. D-Gluconic acid + FAD <=> 2-Keto-D-gluconic acid + FADH2 (R01741, EC 1.1.99.3). Catalysed by gluconate 2-dehydrogenase alpha chain: NH44784_046531, NH44784_052231; gluconate 2-dehydrogenase gamma chain: NH44784_046541, NH44784_052241; gluconate 2-dehydrogenase (acceptor) , cytochrome c subunit: NH44784_028741, NH44784_052221.
* D-Glucono-1,5-lactone => D-Gluconic acid. D-Glucono-1,5-lactone + H2O <=> D-Gluconic acid (R01519, EC 3.1.1.17). Catalysed by gluconolactonase: NH44784_048191, NH44784_057311, NH44784_058721.
* alpha-D-Ribose 1-phosphate <=> D-Ribose 5-phosphate (R01057, EC 5.4.2.2). Catalysed by phosphomannomutase / phosphoglucomutase: NH44784_029571, NH44784_060881.
* D-Ribose 1,5-bisphosphate => 5-Phospho-alpha-D-ribose 1-diphosphate. D-Ribose 1,5-bisphosphate + ATP <=> 5-Phospho-alpha-D-ribose 1-diphosphate + ADP (R06836, EC 2.7.4.23). Catalysed by ribose 1,5-bisphosphokinase: ATP-binding protein PhnN (NH44784_034761).

Other genes on the map:
* NH44784_000901: Ribose 5-phosphate isomerase
* NH44784_040441: Ribose 5-phosphate isomerase

This pathway is Pentose phosphate pathway - Achromobacter xylosoxidans NH44784-1996.
KEGG pathway axo00030
Class: Metabolism > Carbohydrate metabolism

The pentose phosphate pathway is a process of glucose turnover that produces NADPH as reducing equivalents and pentoses as essential parts of nucleotides. There are two different phases in the pathway. One is irreversible oxidative phase in which glucose-6P is converted to ribulose-5P by oxidative decarboxylation, and NADPH is generated. The other is reversible non-oxidative phase in which phosphorylated sugars are interconverted to generate xylulose-5P, ribulose-5P, and ribose-5P. Phosphoribosyl pyrophosphate (PRPP) formed from ribose-5P is an activated compound used in the biosynthesis of histidine and purine/pyrimidine nucleotides. This pathway map also shows the Entner-Doudoroff pathway where 6-P-gluconate is dehydrated and then cleaved into pyruvate and glyceraldehyde-3P.

Modules complete in this genome:
* PRPP biosynthesis, ribose-5P => PRPP (M00005)
* Pentose phosphate pathway, non-oxidative phase, fructose-6P => ribose-5P (M00007)
